One subsystem of Model Exported from COBRA Toolbox (emilpaulitz/PCM), a genome-scale metabolic model of an organism or community that the file does not name: 305 reactions and 2 genes (part 2 of 3).

103. phytyl ester synthase, EC 2.3.1.-
   [FA0705] CoA 18:3(9Z,12Z,15Z) [Linolenoyl-CoA] [chloroplastMembrane] + [GL0201] DG(18:1(9Z)_18:2(9Z,12Z)) [chloroplastMembrane] + 0.459252 prot_G00357 [chloroplast] → CoA [chloroplast] + [GL0301] TG(18:1(9Z)_18:2(9Z,12Z)_18:3(9Z,12Z,15Z)) [plastoglobuli]
   Genes: ATIshikawa_1G50050

104. phytyl ester synthase, EC 2.3.1.-
   [FA0705] CoA 18:3(9Z,12Z,15Z) [Linolenoyl-CoA] [chloroplastMembrane] + [GL0201] DG(18:1(9Z)_18:2(9Z,12Z)) [chloroplastMembrane] + 0.462703 prot_G00731 [chloroplast] → CoA [chloroplast] + [GL0301] TG(18:1(9Z)_18:2(9Z,12Z)_18:3(9Z,12Z,15Z)) [plastoglobuli]
   Genes: ATIshikawa_3G35770

105. phytyl ester synthase, EC 2.3.1.-
   [FA0706] 16:0-acp [Hexadecanoyl-[acyl-carrier-protein]] [chloroplast] + [GL0201] DG(18:3(9Z,12Z,15Z)/16:2(7Z,10Z)), prokaryotic [chloroplastMembrane] + 0.459252 prot_G00357 [chloroplast] → holo-[acyl-carrier-protein] [chloroplast] + [GL0301] TG(16:0_16:2(7Z,10Z)_18:3(9Z,12Z,15Z)) [plastoglobuli]
   Genes: ATIshikawa_1G50050

106. phytyl ester synthase, EC 2.3.1.-
   [FA0706] 16:0-acp [Hexadecanoyl-[acyl-carrier-protein]] [chloroplast] + [GL0201] DG(18:3(9Z,12Z,15Z)/16:2(7Z,10Z)), prokaryotic [chloroplastMembrane] + 0.462703 prot_G00731 [chloroplast] → holo-[acyl-carrier-protein] [chloroplast] + [GL0301] TG(16:0_16:2(7Z,10Z)_18:3(9Z,12Z,15Z)) [plastoglobuli]
   Genes: ATIshikawa_3G35770

107. phytyl ester synthase, EC 2.3.1.-
   [FA0705] CoA 18:3(9Z,12Z,15Z) [Linolenoyl-CoA] [chloroplastMembrane] + [GL0201] DG(18:2(9Z,12Z)/18:2(9Z,12Z)) [chloroplastMembrane] + 0.459252 prot_G00357 [chloroplast] → CoA [chloroplast] + [GL0301] TG(18:2(9Z,12Z)_18:2(9Z,12Z)_18:3(9Z,12Z,15Z)) [plastoglobuli]
   Genes: ATIshikawa_1G50050

108. phytyl ester synthase, EC 2.3.1.-
   [FA0705] CoA 18:3(9Z,12Z,15Z) [Linolenoyl-CoA] [chloroplastMembrane] + [GL0201] DG(18:2(9Z,12Z)/18:2(9Z,12Z)) [chloroplastMembrane] + 0.462703 prot_G00731 [chloroplast] → CoA [chloroplast] + [GL0301] TG(18:2(9Z,12Z)_18:2(9Z,12Z)_18:3(9Z,12Z,15Z)) [plastoglobuli]
   Genes: ATIshikawa_3G35770

109. phytyl ester synthase, EC 2.3.1.-
   [FA0705] CoA 18:3(9Z,12Z,15Z) [Linolenoyl-CoA] [chloroplastMembrane] + [GL0201] DG(18:2(9Z,12Z)_18:3(9Z,12Z,15Z)) [chloroplastMembrane] + 0.459252 prot_G00357 [chloroplast] → CoA [chloroplast] + [GL0301] TG(18:2(9Z,12Z)_18:3(9Z,12Z,15Z)_18:3(9Z,12Z,15Z)) [plastoglobuli]
   Genes: ATIshikawa_1G50050

110. phytyl ester synthase, EC 2.3.1.-
   [FA0705] CoA 18:3(9Z,12Z,15Z) [Linolenoyl-CoA] [chloroplastMembrane] + [GL0201] DG(18:2(9Z,12Z)_18:3(9Z,12Z,15Z)) [chloroplastMembrane] + 0.462703 prot_G00731 [chloroplast] → CoA [chloroplast] + [GL0301] TG(18:2(9Z,12Z)_18:3(9Z,12Z,15Z)_18:3(9Z,12Z,15Z)) [plastoglobuli]
   Genes: ATIshikawa_3G35770

111. phytyl ester synthase, EC 2.3.1.-
   [FA0705] CoA 18:3(9Z,12Z,15Z) [Linolenoyl-CoA] [chloroplastMembrane] + [GL0201] DG(18:3(9Z,12Z,15Z)/18:3(9Z,12Z,15Z)) [chloroplastMembrane] + 0.459252 prot_G00357 [chloroplast] → CoA [chloroplast] + [GL0301] TG(18:3(9Z,12Z,15Z)/18:3(9Z,12Z,15Z)/18:3(9Z,12Z,15Z)) [plastoglobuli]
   Genes: ATIshikawa_1G50050

112. phytyl ester synthase, EC 2.3.1.-
   [FA0705] CoA 18:3(9Z,12Z,15Z) [Linolenoyl-CoA] [chloroplastMembrane] + [GL0201] DG(18:3(9Z,12Z,15Z)/18:3(9Z,12Z,15Z)) [chloroplastMembrane] + 0.462703 prot_G00731 [chloroplast] → CoA [chloroplast] + [GL0301] TG(18:3(9Z,12Z,15Z)/18:3(9Z,12Z,15Z)/18:3(9Z,12Z,15Z)) [plastoglobuli]
   Genes: ATIshikawa_3G35770

113. phytyl ester synthase, EC 2.3.1.-
   [FA0706] 16:0-acp [Hexadecanoyl-[acyl-carrier-protein]] [chloroplast] + [GL0201] DG(18:3(9Z,12Z,15Z)/16:3(7Z,10Z,13Z)), prokaryotic [chloroplastMembrane] + 0.459252 prot_G00357 [chloroplast] → holo-[acyl-carrier-protein] [chloroplast] + [GL0301] TG(16:0_16:3(7Z,10Z,13Z)_18:3(9Z,12Z,15Z)) [plastoglobuli]
   Genes: ATIshikawa_1G50050

114. phytyl ester synthase, EC 2.3.1.-
   [FA0706] 16:0-acp [Hexadecanoyl-[acyl-carrier-protein]] [chloroplast] + [GL0201] DG(18:3(9Z,12Z,15Z)/16:3(7Z,10Z,13Z)), prokaryotic [chloroplastMembrane] + 0.462703 prot_G00731 [chloroplast] → holo-[acyl-carrier-protein] [chloroplast] + [GL0301] TG(16:0_16:3(7Z,10Z,13Z)_18:3(9Z,12Z,15Z)) [plastoglobuli]
   Genes: ATIshikawa_3G35770

115. phytyl ester synthase, EC 2.3.1.-
   [FA0706] 16:0-acp [Hexadecanoyl-[acyl-carrier-protein]] [chloroplast] + [GL0201] DG(18:1(9Z)_18:2(9Z,12Z)) [chloroplastMembrane] + 0.459252 prot_G00357 [chloroplast] → holo-[acyl-carrier-protein] [chloroplast] + [GL0301] TG(16:0_18:1(9Z)_18:2(9Z,12Z)) [plastoglobuli]
   Genes: ATIshikawa_1G50050

116. phytyl ester synthase, EC 2.3.1.-
   [FA0706] 16:0-acp [Hexadecanoyl-[acyl-carrier-protein]] [chloroplast] + [GL0201] DG(18:1(9Z)_18:2(9Z,12Z)) [chloroplastMembrane] + 0.462703 prot_G00731 [chloroplast] → holo-[acyl-carrier-protein] [chloroplast] + [GL0301] TG(16:0_18:1(9Z)_18:2(9Z,12Z)) [plastoglobuli]
   Genes: ATIshikawa_3G35770

117. phytyl ester synthase, EC 2.3.1.-
   [FA0706] 16:0-acp [Hexadecanoyl-[acyl-carrier-protein]] [chloroplast] + [GL0201] DG(18:2(9Z,12Z)/18:2(9Z,12Z)) [chloroplastMembrane] + 0.459252 prot_G00357 [chloroplast] → holo-[acyl-carrier-protein] [chloroplast] + [GL0301] TG(18:2(9Z,12Z)/18:2(9Z,12Z)/16:0) [plastoglobuli]
   Genes: ATIshikawa_1G50050

118. phytyl ester synthase, EC 2.3.1.-
   [FA0706] 16:0-acp [Hexadecanoyl-[acyl-carrier-protein]] [chloroplast] + [GL0201] DG(18:2(9Z,12Z)/18:2(9Z,12Z)) [chloroplastMembrane] + 0.462703 prot_G00731 [chloroplast] → holo-[acyl-carrier-protein] [chloroplast] + [GL0301] TG(18:2(9Z,12Z)/18:2(9Z,12Z)/16:0) [plastoglobuli]
   Genes: ATIshikawa_3G35770

119. phytyl ester synthase, EC 2.3.1.-
   [FA0706] 16:0-acp [Hexadecanoyl-[acyl-carrier-protein]] [chloroplast] + [GL0201] DG(18:2(9Z,12Z)_18:3(9Z,12Z,15Z)) [chloroplastMembrane] + 0.459252 prot_G00357 [chloroplast] → holo-[acyl-carrier-protein] [chloroplast] + [GL0301] TG(16:0_18:2(9Z,12Z)_18:3(9Z,12Z,15Z)) [plastoglobuli]
   Genes: ATIshikawa_1G50050

120. phytyl ester synthase, EC 2.3.1.-
   [FA0706] 16:0-acp [Hexadecanoyl-[acyl-carrier-protein]] [chloroplast] + [GL0201] DG(18:2(9Z,12Z)_18:3(9Z,12Z,15Z)) [chloroplastMembrane] + 0.462703 prot_G00731 [chloroplast] → holo-[acyl-carrier-protein] [chloroplast] + [GL0301] TG(16:0_18:2(9Z,12Z)_18:3(9Z,12Z,15Z)) [plastoglobuli]
   Genes: ATIshikawa_3G35770

121. phytyl ester synthase, EC 2.3.1.-
   [FA0706] 16:0-acp [Hexadecanoyl-[acyl-carrier-protein]] [chloroplast] + [GL0201] DG(18:3(9Z,12Z,15Z)/18:3(9Z,12Z,15Z)) [chloroplastMembrane] + 0.459252 prot_G00357 [chloroplast] → holo-[acyl-carrier-protein] [chloroplast] + [GL0301] TG(16:0_18:3(9Z,12Z,15Z)_18:3(9Z,12Z,15Z)) [plastoglobuli]
   Genes: ATIshikawa_1G50050

122. phytyl ester synthase, EC 2.3.1.-
   [FA0706] 16:0-acp [Hexadecanoyl-[acyl-carrier-protein]] [chloroplast] + [GL0201] DG(18:3(9Z,12Z,15Z)/18:3(9Z,12Z,15Z)) [chloroplastMembrane] + 0.462703 prot_G00731 [chloroplast] → holo-[acyl-carrier-protein] [chloroplast] + [GL0301] TG(16:0_18:3(9Z,12Z,15Z)_18:3(9Z,12Z,15Z)) [plastoglobuli]
   Genes: ATIshikawa_3G35770

123. phytyl ester synthase, EC 2.3.1.-
   [FA0705] CoA 16:1(7Z) [cis-hexadec-7-enoyl-CoA] [chloroplastMembrane] + [GL0201] DG(16:1(7Z)_16:0) [chloroplastMembrane] + 0.459252 prot_G00357 [chloroplast] → CoA [chloroplast] + [GL0301] TG(16:0_16:1(7Z)_16:1(7Z)) [plastoglobuli]
   Genes: ATIshikawa_1G50050

124. phytyl ester synthase, EC 2.3.1.-
   [FA0705] CoA 16:1(7Z) [cis-hexadec-7-enoyl-CoA] [chloroplastMembrane] + [GL0201] DG(16:1(7Z)_16:0) [chloroplastMembrane] + 0.462703 prot_G00731 [chloroplast] → CoA [chloroplast] + [GL0301] TG(16:0_16:1(7Z)_16:1(7Z)) [plastoglobuli]
   Genes: ATIshikawa_3G35770

125. phytyl ester synthase, EC 2.3.1.-
   [FA0705] CoA 16:1(7Z) [cis-hexadec-7-enoyl-CoA] [chloroplastMembrane] + [GL0201] DG(16:1(7Z)/16:1(7Z)) [chloroplastMembrane] + 0.459252 prot_G00357 [chloroplast] → CoA [chloroplast] + [GL0301] TG(16:1(7Z)/16:1(7Z)/16:1(7Z)) [plastoglobuli]
   Genes: ATIshikawa_1G50050

126. phytyl ester synthase, EC 2.3.1.-
   [FA0705] CoA 16:1(7Z) [cis-hexadec-7-enoyl-CoA] [chloroplastMembrane] + [GL0201] DG(16:1(7Z)/16:1(7Z)) [chloroplastMembrane] + 0.462703 prot_G00731 [chloroplast] → CoA [chloroplast] + [GL0301] TG(16:1(7Z)/16:1(7Z)/16:1(7Z)) [plastoglobuli]
   Genes: ATIshikawa_3G35770

127. phytyl ester synthase, EC 2.3.1.-
   [FA0705] CoA 16:1(7Z) [cis-hexadec-7-enoyl-CoA] [chloroplastMembrane] + [GL0201] DG(16:1(7Z)_16:2(7Z,10Z)) [chloroplastMembrane] + 0.459252 prot_G00357 [chloroplast] → CoA [chloroplast] + [GL0301] TG(16:1(7Z)_16:1(7Z)_16:2(7Z,10Z)) [plastoglobuli]
   Genes: ATIshikawa_1G50050

128. phytyl ester synthase, EC 2.3.1.-
   [FA0705] CoA 16:1(7Z) [cis-hexadec-7-enoyl-CoA] [chloroplastMembrane] + [GL0201] DG(16:1(7Z)_16:2(7Z,10Z)) [chloroplastMembrane] + 0.462703 prot_G00731 [chloroplast] → CoA [chloroplast] + [GL0301] TG(16:1(7Z)_16:1(7Z)_16:2(7Z,10Z)) [plastoglobuli]
   Genes: ATIshikawa_3G35770

129. phytyl ester synthase, EC 2.3.1.-
   [FA0705] CoA 16:1(7Z) [cis-hexadec-7-enoyl-CoA] [chloroplastMembrane] + [GL0201] DG(16:2(7Z,10Z)/16:2(7Z,10Z)) [chloroplastMembrane] + 0.459252 prot_G00357 [chloroplast] → CoA [chloroplast] + [GL0301] TG(16:1(7Z)_16:2(7Z,10Z)_16:2(7Z,10Z)) [plastoglobuli]
   Genes: ATIshikawa_1G50050

130. phytyl ester synthase, EC 2.3.1.-
   [FA0705] CoA 16:1(7Z) [cis-hexadec-7-enoyl-CoA] [chloroplastMembrane] + [GL0201] DG(16:2(7Z,10Z)/16:2(7Z,10Z)) [chloroplastMembrane] + 0.462703 prot_G00731 [chloroplast] → CoA [chloroplast] + [GL0301] TG(16:1(7Z)_16:2(7Z,10Z)_16:2(7Z,10Z)) [plastoglobuli]
   Genes: ATIshikawa_3G35770

131. phytyl ester synthase, EC 2.3.1.-
   [FA0705] CoA 16:1(7Z) [cis-hexadec-7-enoyl-CoA] [chloroplastMembrane] + [GL0201] DG(16:2(7Z,10Z)/16:3(7Z,10Z,13Z)) [chloroplastMembrane] + 0.459252 prot_G00357 [chloroplast] → CoA [chloroplast] + [GL0301] TG(16:1(7Z)_16:2(7Z,10Z)_16:3(7Z,10Z,13Z)) [plastoglobuli]
   Genes: ATIshikawa_1G50050

132. phytyl ester synthase, EC 2.3.1.-
   [FA0705] CoA 16:1(7Z) [cis-hexadec-7-enoyl-CoA] [chloroplastMembrane] + [GL0201] DG(16:2(7Z,10Z)/16:3(7Z,10Z,13Z)) [chloroplastMembrane] + 0.462703 prot_G00731 [chloroplast] → CoA [chloroplast] + [GL0301] TG(16:1(7Z)_16:2(7Z,10Z)_16:3(7Z,10Z,13Z)) [plastoglobuli]
   Genes: ATIshikawa_3G35770

133. phytyl ester synthase, EC 2.3.1.-
   [FA0705] CoA 16:1(7Z) [cis-hexadec-7-enoyl-CoA] [chloroplastMembrane] + [GL0201] DG(18:1(9Z)/16:0), prokaryotic [chloroplastMembrane] + 0.459252 prot_G00357 [chloroplast] → CoA [chloroplast] + [GL0301] TG(16:0_16:1(7Z)_18:1(9Z)) [plastoglobuli]
   Genes: ATIshikawa_1G50050

134. phytyl ester synthase, EC 2.3.1.-
   [FA0705] CoA 16:1(7Z) [cis-hexadec-7-enoyl-CoA] [chloroplastMembrane] + [GL0201] DG(18:1(9Z)/16:0), prokaryotic [chloroplastMembrane] + 0.462703 prot_G00731 [chloroplast] → CoA [chloroplast] + [GL0301] TG(16:0_16:1(7Z)_18:1(9Z)) [plastoglobuli]
   Genes: ATIshikawa_3G35770

135. phytyl ester synthase, EC 2.3.1.-
   [FA0705] CoA 16:1(7Z) [cis-hexadec-7-enoyl-CoA] [chloroplastMembrane] + [GL0201] DG(18:1(9Z)/16:1(7Z)), prokaryotic [chloroplastMembrane] + 0.459252 prot_G00357 [chloroplast] → CoA [chloroplast] + [GL0301] TG(16:1(7Z)_16:1(7Z)_18:1(9Z)) [plastoglobuli]
   Genes: ATIshikawa_1G50050

136. phytyl ester synthase, EC 2.3.1.-
   [FA0705] CoA 16:1(7Z) [cis-hexadec-7-enoyl-CoA] [chloroplastMembrane] + [GL0201] DG(18:1(9Z)/16:1(7Z)), prokaryotic [chloroplastMembrane] + 0.462703 prot_G00731 [chloroplast] → CoA [chloroplast] + [GL0301] TG(16:1(7Z)_16:1(7Z)_18:1(9Z)) [plastoglobuli]
   Genes: ATIshikawa_3G35770

137. phytyl ester synthase, EC 2.3.1.-
   [FA0705] CoA 16:1(7Z) [cis-hexadec-7-enoyl-CoA] [chloroplastMembrane] + [GL0201] DG(16:0/18:3(9Z,12Z,15Z)), eukaryotic [chloroplastMembrane] + 0.459252 prot_G00357 [chloroplast] → CoA [chloroplast] + [GL0301] TG(16:0_16:1(7Z)_18:3(9Z,12Z,15Z)) [plastoglobuli]
   Genes: ATIshikawa_1G50050

138. phytyl ester synthase, EC 2.3.1.-
   [FA0705] CoA 16:1(7Z) [cis-hexadec-7-enoyl-CoA] [chloroplastMembrane] + [GL0201] DG(16:0/18:3(9Z,12Z,15Z)), eukaryotic [chloroplastMembrane] + 0.462703 prot_G00731 [chloroplast] → CoA [chloroplast] + [GL0301] TG(16:0_16:1(7Z)_18:3(9Z,12Z,15Z)) [plastoglobuli]
   Genes: ATIshikawa_3G35770

139. phytyl ester synthase, EC 2.3.1.-
   [FA0705] CoA 16:1(7Z) [cis-hexadec-7-enoyl-CoA] [chloroplastMembrane] + [GL0201] DG(18:1(9Z)/16:2(7Z,10Z)), prokaryotic [chloroplastMembrane] + 0.459252 prot_G00357 [chloroplast] → CoA [chloroplast] + [GL0301] TG(16:1(7Z)_16:2(7Z,10Z)_18:1(9Z)) [plastoglobuli]
   Genes: ATIshikawa_1G50050

140. phytyl ester synthase, EC 2.3.1.-
   [FA0705] CoA 16:1(7Z) [cis-hexadec-7-enoyl-CoA] [chloroplastMembrane] + [GL0201] DG(18:1(9Z)/16:2(7Z,10Z)), prokaryotic [chloroplastMembrane] + 0.462703 prot_G00731 [chloroplast] → CoA [chloroplast] + [GL0301] TG(16:1(7Z)_16:2(7Z,10Z)_18:1(9Z)) [plastoglobuli]
   Genes: ATIshikawa_3G35770

141. phytyl ester synthase, EC 2.3.1.-
   [FA0706] 16:0-acp [Hexadecanoyl-[acyl-carrier-protein]] [chloroplast] + [GL0201] DG(16:1(7Z)_16:0) [chloroplastMembrane] + 0.459252 prot_G00357 [chloroplast] → holo-[acyl-carrier-protein] [chloroplast] + [GL0301] TG(16:0_16:0_16:1(7Z)) [plastoglobuli]
   Genes: ATIshikawa_1G50050

142. phytyl ester synthase, EC 2.3.1.-
   [FA0706] 16:0-acp [Hexadecanoyl-[acyl-carrier-protein]] [chloroplast] + [GL0201] DG(16:1(7Z)_16:0) [chloroplastMembrane] + 0.462703 prot_G00731 [chloroplast] → holo-[acyl-carrier-protein] [chloroplast] + [GL0301] TG(16:0_16:0_16:1(7Z)) [plastoglobuli]
   Genes: ATIshikawa_3G35770

143. phytyl ester synthase, EC 2.3.1.-
   [FA0705] CoA 16:1(7Z) [cis-hexadec-7-enoyl-CoA] [chloroplastMembrane] + [GL0201] DG(18:2(9Z,12Z)/16:1(7Z)), prokaryotic [chloroplastMembrane] + 0.459252 prot_G00357 [chloroplast] → CoA [chloroplast] + [GL0301] TG(16:1(7Z)_16:1(7Z)_18:2(9Z,12Z)) [plastoglobuli]
   Genes: ATIshikawa_1G50050

144. phytyl ester synthase, EC 2.3.1.-
   [FA0705] CoA 16:1(7Z) [cis-hexadec-7-enoyl-CoA] [chloroplastMembrane] + [GL0201] DG(18:2(9Z,12Z)/16:1(7Z)), prokaryotic [chloroplastMembrane] + 0.462703 prot_G00731 [chloroplast] → CoA [chloroplast] + [GL0301] TG(16:1(7Z)_16:1(7Z)_18:2(9Z,12Z)) [plastoglobuli]
   Genes: ATIshikawa_3G35770

145. phytyl ester synthase, EC 2.3.1.-
   [FA0705] CoA 16:1(7Z) [cis-hexadec-7-enoyl-CoA] [chloroplastMembrane] + [GL0201] DG(18:2(9Z,12Z)/16:2(7Z,10Z)), prokaryotic [chloroplastMembrane] + 0.459252 prot_G00357 [chloroplast] → CoA [chloroplast] + [GL0301] TG(16:1(7Z)_16:2(7Z,10Z)_18:2(9Z,12Z)) [plastoglobuli]
   Genes: ATIshikawa_1G50050

146. phytyl ester synthase, EC 2.3.1.-
   [FA0705] CoA 16:1(7Z) [cis-hexadec-7-enoyl-CoA] [chloroplastMembrane] + [GL0201] DG(18:2(9Z,12Z)/16:2(7Z,10Z)), prokaryotic [chloroplastMembrane] + 0.462703 prot_G00731 [chloroplast] → CoA [chloroplast] + [GL0301] TG(16:1(7Z)_16:2(7Z,10Z)_18:2(9Z,12Z)) [plastoglobuli]
   Genes: ATIshikawa_3G35770

147. phytyl ester synthase, EC 2.3.1.-
   [FA0705] CoA 16:1(7Z) [cis-hexadec-7-enoyl-CoA] [chloroplastMembrane] + [GL0201] DG(18:2(9Z,12Z)/16:3(7Z,10Z,13Z)), prokaryotic [chloroplastMembrane] + 0.459252 prot_G00357 [chloroplast] → CoA [chloroplast] + [GL0301] TG(16:1(7Z)_16:3(7Z,10Z,13Z)_18:2(9Z,12Z)) [plastoglobuli]
   Genes: ATIshikawa_1G50050

148. phytyl ester synthase, EC 2.3.1.-
   [FA0705] CoA 16:1(7Z) [cis-hexadec-7-enoyl-CoA] [chloroplastMembrane] + [GL0201] DG(18:2(9Z,12Z)/16:3(7Z,10Z,13Z)), prokaryotic [chloroplastMembrane] + 0.462703 prot_G00731 [chloroplast] → CoA [chloroplast] + [GL0301] TG(16:1(7Z)_16:3(7Z,10Z,13Z)_18:2(9Z,12Z)) [plastoglobuli]
   Genes: ATIshikawa_3G35770

149. phytyl ester synthase, EC 2.3.1.-
   [FA0705] CoA 16:1(7Z) [cis-hexadec-7-enoyl-CoA] [chloroplastMembrane] + [GL0201] DG(18:3(9Z,12Z,15Z)/16:2(7Z,10Z)), prokaryotic [chloroplastMembrane] + 0.459252 prot_G00357 [chloroplast] → CoA [chloroplast] + [GL0301] TG(16:1(7Z)_16:2(7Z,10Z)_18:3(9Z,12Z,15Z)) [plastoglobuli]
   Genes: ATIshikawa_1G50050

150. phytyl ester synthase, EC 2.3.1.-
   [FA0705] CoA 16:1(7Z) [cis-hexadec-7-enoyl-CoA] [chloroplastMembrane] + [GL0201] DG(18:3(9Z,12Z,15Z)/16:2(7Z,10Z)), prokaryotic [chloroplastMembrane] + 0.462703 prot_G00731 [chloroplast] → CoA [chloroplast] + [GL0301] TG(16:1(7Z)_16:2(7Z,10Z)_18:3(9Z,12Z,15Z)) [plastoglobuli]
   Genes: ATIshikawa_3G35770

151. phytyl ester synthase, EC 2.3.1.-
   [FA0705] CoA 16:1(7Z) [cis-hexadec-7-enoyl-CoA] [chloroplastMembrane] + [GL0201] DG(18:3(9Z,12Z,15Z)/16:3(7Z,10Z,13Z)), prokaryotic [chloroplastMembrane] + 0.459252 prot_G00357 [chloroplast] → CoA [chloroplast] + [GL0301] TG(18:3(9Z,12Z,15Z)/16:3(7Z,10Z,13Z)/16:1(7Z)) [plastoglobuli]
   Genes: ATIshikawa_1G50050

152. phytyl ester synthase, EC 2.3.1.-
   [FA0705] CoA 16:1(7Z) [cis-hexadec-7-enoyl-CoA] [chloroplastMembrane] + [GL0201] DG(18:3(9Z,12Z,15Z)/16:3(7Z,10Z,13Z)), prokaryotic [chloroplastMembrane] + 0.462703 prot_G00731 [chloroplast] → CoA [chloroplast] + [GL0301] TG(18:3(9Z,12Z,15Z)/16:3(7Z,10Z,13Z)/16:1(7Z)) [plastoglobuli]
   Genes: ATIshikawa_3G35770

153. phytyl ester synthase, EC 2.3.1.-
   [FA0705] CoA 16:1(7Z) [cis-hexadec-7-enoyl-CoA] [chloroplastMembrane] + [GL0201] DG(18:1(9Z)_18:2(9Z,12Z)) [chloroplastMembrane] + 0.459252 prot_G00357 [chloroplast] → CoA [chloroplast] + [GL0301] TG(16:1(7Z)_18:1(9Z)_18:2(9Z,12Z)) [plastoglobuli]
   Genes: ATIshikawa_1G50050

154. phytyl ester synthase, EC 2.3.1.-
   [FA0705] CoA 16:1(7Z) [cis-hexadec-7-enoyl-CoA] [chloroplastMembrane] + [GL0201] DG(18:1(9Z)_18:2(9Z,12Z)) [chloroplastMembrane] + 0.462703 prot_G00731 [chloroplast] → CoA [chloroplast] + [GL0301] TG(16:1(7Z)_18:1(9Z)_18:2(9Z,12Z)) [plastoglobuli]
   Genes: ATIshikawa_3G35770

155. phytyl ester synthase, EC 2.3.1.-
   [FA0705] CoA 16:1(7Z) [cis-hexadec-7-enoyl-CoA] [chloroplastMembrane] + [GL0201] DG(18:2(9Z,12Z)/18:2(9Z,12Z)) [chloroplastMembrane] + 0.459252 prot_G00357 [chloroplast] → CoA [chloroplast] + [GL0301] TG(16:1(7Z)_18:2(9Z,12Z)_18:2(9Z,12Z)) [plastoglobuli]
   Genes: ATIshikawa_1G50050

156. phytyl ester synthase, EC 2.3.1.-
   [FA0705] CoA 16:1(7Z) [cis-hexadec-7-enoyl-CoA] [chloroplastMembrane] + [GL0201] DG(18:2(9Z,12Z)/18:2(9Z,12Z)) [chloroplastMembrane] + 0.462703 prot_G00731 [chloroplast] → CoA [chloroplast] + [GL0301] TG(16:1(7Z)_18:2(9Z,12Z)_18:2(9Z,12Z)) [plastoglobuli]
   Genes: ATIshikawa_3G35770

157. phytyl ester synthase, EC 2.3.1.-
   [FA0705] CoA 16:1(7Z) [cis-hexadec-7-enoyl-CoA] [chloroplastMembrane] + [GL0201] DG(18:2(9Z,12Z)_18:3(9Z,12Z,15Z)) [chloroplastMembrane] + 0.459252 prot_G00357 [chloroplast] → CoA [chloroplast] + [GL0301] TG(16:1(7Z)_18:2(9Z,12Z)_18:3(9Z,12Z,15Z)) [plastoglobuli]
   Genes: ATIshikawa_1G50050

158. phytyl ester synthase, EC 2.3.1.-
   [FA0705] CoA 16:1(7Z) [cis-hexadec-7-enoyl-CoA] [chloroplastMembrane] + [GL0201] DG(18:2(9Z,12Z)_18:3(9Z,12Z,15Z)) [chloroplastMembrane] + 0.462703 prot_G00731 [chloroplast] → CoA [chloroplast] + [GL0301] TG(16:1(7Z)_18:2(9Z,12Z)_18:3(9Z,12Z,15Z)) [plastoglobuli]
   Genes: ATIshikawa_3G35770

159. phytyl ester synthase, EC 2.3.1.-
   [FA0705] CoA 16:1(7Z) [cis-hexadec-7-enoyl-CoA] [chloroplastMembrane] + [GL0201] DG(18:3(9Z,12Z,15Z)/18:3(9Z,12Z,15Z)) [chloroplastMembrane] + 0.459252 prot_G00357 [chloroplast] → CoA [chloroplast] + [GL0301] TG(18:3(9Z,12Z,15Z)/18:3(9Z,12Z,15Z)/16:1(7Z)) [plastoglobuli]
   Genes: ATIshikawa_1G50050

160. phytyl ester synthase, EC 2.3.1.-
   [FA0705] CoA 16:1(7Z) [cis-hexadec-7-enoyl-CoA] [chloroplastMembrane] + [GL0201] DG(18:3(9Z,12Z,15Z)/18:3(9Z,12Z,15Z)) [chloroplastMembrane] + 0.462703 prot_G00731 [chloroplast] → CoA [chloroplast] + [GL0301] TG(18:3(9Z,12Z,15Z)/18:3(9Z,12Z,15Z)/16:1(7Z)) [plastoglobuli]
   Genes: ATIshikawa_3G35770

161. phytyl ester synthase, EC 2.3.1.-
   [FA0706] 16:0-acp [Hexadecanoyl-[acyl-carrier-protein]] [chloroplast] + [GL0201] DG(16:1(7Z)/16:1(7Z)) [chloroplastMembrane] + 0.459252 prot_G00357 [chloroplast] → holo-[acyl-carrier-protein] [chloroplast] + [GL0301] TG(16:0_16:1(7Z)_16:1(7Z)) [plastoglobuli]
   Genes: ATIshikawa_1G50050

162. phytyl ester synthase, EC 2.3.1.-
   [FA0706] 16:0-acp [Hexadecanoyl-[acyl-carrier-protein]] [chloroplast] + [GL0201] DG(16:1(7Z)/16:1(7Z)) [chloroplastMembrane] + 0.462703 prot_G00731 [chloroplast] → holo-[acyl-carrier-protein] [chloroplast] + [GL0301] TG(16:0_16:1(7Z)_16:1(7Z)) [plastoglobuli]
   Genes: ATIshikawa_3G35770

163. phytyl ester synthase, EC 2.3.1.-
   [FA0705] CoA 16:2(7Z,10Z) [(7Z,10Z)-Hexadecadienoyl-CoA] [chloroplastMembrane] + [GL0201] DG(16:1(7Z)_16:0) [chloroplastMembrane] + 0.459252 prot_G00357 [chloroplast] → CoA [chloroplast] + [GL0301] TG(16:0_16:1(7Z)_16:2(7Z,10Z)) [plastoglobuli]
   Genes: ATIshikawa_1G50050

164. phytyl ester synthase, EC 2.3.1.-
   [FA0705] CoA 16:2(7Z,10Z) [(7Z,10Z)-Hexadecadienoyl-CoA] [chloroplastMembrane] + [GL0201] DG(16:1(7Z)_16:0) [chloroplastMembrane] + 0.462703 prot_G00731 [chloroplast] → CoA [chloroplast] + [GL0301] TG(16:0_16:1(7Z)_16:2(7Z,10Z)) [plastoglobuli]
   Genes: ATIshikawa_3G35770

165. phytyl ester synthase, EC 2.3.1.-
   [FA0705] CoA 16:2(7Z,10Z) [(7Z,10Z)-Hexadecadienoyl-CoA] [chloroplastMembrane] + [GL0201] DG(16:1(7Z)/16:1(7Z)) [chloroplastMembrane] + 0.459252 prot_G00357 [chloroplast] → CoA [chloroplast] + [GL0301] TG(16:1(7Z)_16:1(7Z)_16:2(7Z,10Z)) [plastoglobuli]
   Genes: ATIshikawa_1G50050

166. phytyl ester synthase, EC 2.3.1.-
   [FA0705] CoA 16:2(7Z,10Z) [(7Z,10Z)-Hexadecadienoyl-CoA] [chloroplastMembrane] + [GL0201] DG(16:1(7Z)/16:1(7Z)) [chloroplastMembrane] + 0.462703 prot_G00731 [chloroplast] → CoA [chloroplast] + [GL0301] TG(16:1(7Z)_16:1(7Z)_16:2(7Z,10Z)) [plastoglobuli]
   Genes: ATIshikawa_3G35770

167. phytyl ester synthase, EC 2.3.1.-
   [FA0705] CoA 16:2(7Z,10Z) [(7Z,10Z)-Hexadecadienoyl-CoA] [chloroplastMembrane] + [GL0201] DG(16:1(7Z)_16:2(7Z,10Z)) [chloroplastMembrane] + 0.459252 prot_G00357 [chloroplast] → CoA [chloroplast] + [GL0301] TG(16:1(7Z)_16:2(7Z,10Z)_16:2(7Z,10Z)) [plastoglobuli]
   Genes: ATIshikawa_1G50050

168. phytyl ester synthase, EC 2.3.1.-
   [FA0705] CoA 16:2(7Z,10Z) [(7Z,10Z)-Hexadecadienoyl-CoA] [chloroplastMembrane] + [GL0201] DG(16:1(7Z)_16:2(7Z,10Z)) [chloroplastMembrane] + 0.462703 prot_G00731 [chloroplast] → CoA [chloroplast] + [GL0301] TG(16:1(7Z)_16:2(7Z,10Z)_16:2(7Z,10Z)) [plastoglobuli]
   Genes: ATIshikawa_3G35770

169. phytyl ester synthase, EC 2.3.1.-
   [FA0705] CoA 16:2(7Z,10Z) [(7Z,10Z)-Hexadecadienoyl-CoA] [chloroplastMembrane] + [GL0201] DG(16:2(7Z,10Z)/16:2(7Z,10Z)) [chloroplastMembrane] + 0.459252 prot_G00357 [chloroplast] → CoA [chloroplast] + [GL0301] TG(16:2(7Z,10Z)/16:2(7Z,10Z)/16:2(7Z,10Z)) [plastoglobuli]
   Genes: ATIshikawa_1G50050

170. phytyl ester synthase, EC 2.3.1.-
   [FA0705] CoA 16:2(7Z,10Z) [(7Z,10Z)-Hexadecadienoyl-CoA] [chloroplastMembrane] + [GL0201] DG(16:2(7Z,10Z)/16:2(7Z,10Z)) [chloroplastMembrane] + 0.462703 prot_G00731 [chloroplast] → CoA [chloroplast] + [GL0301] TG(16:2(7Z,10Z)/16:2(7Z,10Z)/16:2(7Z,10Z)) [plastoglobuli]
   Genes: ATIshikawa_3G35770

171. phytyl ester synthase, EC 2.3.1.-
   [FA0705] CoA 16:2(7Z,10Z) [(7Z,10Z)-Hexadecadienoyl-CoA] [chloroplastMembrane] + [GL0201] DG(16:2(7Z,10Z)/16:3(7Z,10Z,13Z)) [chloroplastMembrane] + 0.459252 prot_G00357 [chloroplast] → CoA [chloroplast] + [GL0301] TG(16:2(7Z,10Z)_16:2(7Z,10Z)_16:3(7Z,10Z,13Z)) [plastoglobuli]
   Genes: ATIshikawa_1G50050

172. phytyl ester synthase, EC 2.3.1.-
   [FA0705] CoA 16:2(7Z,10Z) [(7Z,10Z)-Hexadecadienoyl-CoA] [chloroplastMembrane] + [GL0201] DG(16:2(7Z,10Z)/16:3(7Z,10Z,13Z)) [chloroplastMembrane] + 0.462703 prot_G00731 [chloroplast] → CoA [chloroplast] + [GL0301] TG(16:2(7Z,10Z)_16:2(7Z,10Z)_16:3(7Z,10Z,13Z)) [plastoglobuli]
   Genes: ATIshikawa_3G35770

173. phytyl ester synthase, EC 2.3.1.-
   [FA0705] CoA 16:2(7Z,10Z) [(7Z,10Z)-Hexadecadienoyl-CoA] [chloroplastMembrane] + [GL0201] DG(18:1(9Z)/16:0), prokaryotic [chloroplastMembrane] + 0.459252 prot_G00357 [chloroplast] → CoA [chloroplast] + [GL0301] TG(16:0_16:2(7Z,10Z)_18:1(9Z)) [plastoglobuli]
   Genes: ATIshikawa_1G50050

174. phytyl ester synthase, EC 2.3.1.-
   [FA0705] CoA 16:2(7Z,10Z) [(7Z,10Z)-Hexadecadienoyl-CoA] [chloroplastMembrane] + [GL0201] DG(18:1(9Z)/16:0), prokaryotic [chloroplastMembrane] + 0.462703 prot_G00731 [chloroplast] → CoA [chloroplast] + [GL0301] TG(16:0_16:2(7Z,10Z)_18:1(9Z)) [plastoglobuli]
   Genes: ATIshikawa_3G35770

175. phytyl ester synthase, EC 2.3.1.-
   [FA0705] CoA 16:2(7Z,10Z) [(7Z,10Z)-Hexadecadienoyl-CoA] [chloroplastMembrane] + [GL0201] DG(18:1(9Z)/16:1(7Z)), prokaryotic [chloroplastMembrane] + 0.459252 prot_G00357 [chloroplast] → CoA [chloroplast] + [GL0301] TG(16:1(7Z)_16:2(7Z,10Z)_18:1(9Z)) [plastoglobuli]
   Genes: ATIshikawa_1G50050

176. phytyl ester synthase, EC 2.3.1.-
   [FA0705] CoA 16:2(7Z,10Z) [(7Z,10Z)-Hexadecadienoyl-CoA] [chloroplastMembrane] + [GL0201] DG(18:1(9Z)/16:1(7Z)), prokaryotic [chloroplastMembrane] + 0.462703 prot_G00731 [chloroplast] → CoA [chloroplast] + [GL0301] TG(16:1(7Z)_16:2(7Z,10Z)_18:1(9Z)) [plastoglobuli]
   Genes: ATIshikawa_3G35770

177. phytyl ester synthase, EC 2.3.1.-
   [FA0705] CoA 16:2(7Z,10Z) [(7Z,10Z)-Hexadecadienoyl-CoA] [chloroplastMembrane] + [GL0201] DG(16:0/18:3(9Z,12Z,15Z)), eukaryotic [chloroplastMembrane] + 0.459252 prot_G00357 [chloroplast] → CoA [chloroplast] + [GL0301] TG(16:0_16:2(7Z,10Z)_18:3(9Z,12Z,15Z)) [plastoglobuli]
   Genes: ATIshikawa_1G50050

178. phytyl ester synthase, EC 2.3.1.-
   [FA0705] CoA 16:2(7Z,10Z) [(7Z,10Z)-Hexadecadienoyl-CoA] [chloroplastMembrane] + [GL0201] DG(16:0/18:3(9Z,12Z,15Z)), eukaryotic [chloroplastMembrane] + 0.462703 prot_G00731 [chloroplast] → CoA [chloroplast] + [GL0301] TG(16:0_16:2(7Z,10Z)_18:3(9Z,12Z,15Z)) [plastoglobuli]
   Genes: ATIshikawa_3G35770

179. phytyl ester synthase, EC 2.3.1.-
   [FA0705] CoA 16:2(7Z,10Z) [(7Z,10Z)-Hexadecadienoyl-CoA] [chloroplastMembrane] + [GL0201] DG(18:1(9Z)/16:2(7Z,10Z)), prokaryotic [chloroplastMembrane] + 0.459252 prot_G00357 [chloroplast] → CoA [chloroplast] + [GL0301] TG(16:2(7Z,10Z)_16:2(7Z,10Z)_18:1(9Z)) [plastoglobuli]
   Genes: ATIshikawa_1G50050

180. phytyl ester synthase, EC 2.3.1.-
   [FA0705] CoA 16:2(7Z,10Z) [(7Z,10Z)-Hexadecadienoyl-CoA] [chloroplastMembrane] + [GL0201] DG(18:1(9Z)/16:2(7Z,10Z)), prokaryotic [chloroplastMembrane] + 0.462703 prot_G00731 [chloroplast] → CoA [chloroplast] + [GL0301] TG(16:2(7Z,10Z)_16:2(7Z,10Z)_18:1(9Z)) [plastoglobuli]
   Genes: ATIshikawa_3G35770

181. phytyl ester synthase, EC 2.3.1.-
   [FA0705] CoA 16:2(7Z,10Z) [(7Z,10Z)-Hexadecadienoyl-CoA] [chloroplastMembrane] + [GL0201] DG(18:2(9Z,12Z)/16:1(7Z)), prokaryotic [chloroplastMembrane] + 0.459252 prot_G00357 [chloroplast] → CoA [chloroplast] + [GL0301] TG(16:1(7Z)_16:2(7Z,10Z)_18:2(9Z,12Z)) [plastoglobuli]
   Genes: ATIshikawa_1G50050

182. phytyl ester synthase, EC 2.3.1.-
   [FA0705] CoA 16:2(7Z,10Z) [(7Z,10Z)-Hexadecadienoyl-CoA] [chloroplastMembrane] + [GL0201] DG(18:2(9Z,12Z)/16:1(7Z)), prokaryotic [chloroplastMembrane] + 0.462703 prot_G00731 [chloroplast] → CoA [chloroplast] + [GL0301] TG(16:1(7Z)_16:2(7Z,10Z)_18:2(9Z,12Z)) [plastoglobuli]
   Genes: ATIshikawa_3G35770

183. phytyl ester synthase, EC 2.3.1.-
   [FA0706] 16:0-acp [Hexadecanoyl-[acyl-carrier-protein]] [chloroplast] + [GL0201] DG(16:1(7Z)_16:2(7Z,10Z)) [chloroplastMembrane] + 0.459252 prot_G00357 [chloroplast] → holo-[acyl-carrier-protein] [chloroplast] + [GL0301] TG(16:0_16:1(7Z)_16:2(7Z,10Z)) [plastoglobuli]
   Genes: ATIshikawa_1G50050

184. phytyl ester synthase, EC 2.3.1.-
   [FA0706] 16:0-acp [Hexadecanoyl-[acyl-carrier-protein]] [chloroplast] + [GL0201] DG(16:1(7Z)_16:2(7Z,10Z)) [chloroplastMembrane] + 0.462703 prot_G00731 [chloroplast] → holo-[acyl-carrier-protein] [chloroplast] + [GL0301] TG(16:0_16:1(7Z)_16:2(7Z,10Z)) [plastoglobuli]
   Genes: ATIshikawa_3G35770

185. phytyl ester synthase, EC 2.3.1.-
   [FA0705] CoA 16:2(7Z,10Z) [(7Z,10Z)-Hexadecadienoyl-CoA] [chloroplastMembrane] + [GL0201] DG(18:2(9Z,12Z)/16:2(7Z,10Z)), prokaryotic [chloroplastMembrane] + 0.459252 prot_G00357 [chloroplast] → CoA [chloroplast] + [GL0301] TG(16:2(7Z,10Z)_16:2(7Z,10Z)_18:2(9Z,12Z)) [plastoglobuli]
   Genes: ATIshikawa_1G50050

186. phytyl ester synthase, EC 2.3.1.-
   [FA0705] CoA 16:2(7Z,10Z) [(7Z,10Z)-Hexadecadienoyl-CoA] [chloroplastMembrane] + [GL0201] DG(18:2(9Z,12Z)/16:2(7Z,10Z)), prokaryotic [chloroplastMembrane] + 0.462703 prot_G00731 [chloroplast] → CoA [chloroplast] + [GL0301] TG(16:2(7Z,10Z)_16:2(7Z,10Z)_18:2(9Z,12Z)) [plastoglobuli]
   Genes: ATIshikawa_3G35770

187. phytyl ester synthase, EC 2.3.1.-
   [FA0705] CoA 16:2(7Z,10Z) [(7Z,10Z)-Hexadecadienoyl-CoA] [chloroplastMembrane] + [GL0201] DG(18:2(9Z,12Z)/16:3(7Z,10Z,13Z)), prokaryotic [chloroplastMembrane] + 0.459252 prot_G00357 [chloroplast] → CoA [chloroplast] + [GL0301] TG(16:2(7Z,10Z)_16:3(7Z,10Z,13Z)_18:2(9Z,12Z)) [plastoglobuli]
   Genes: ATIshikawa_1G50050

188. phytyl ester synthase, EC 2.3.1.-
   [FA0705] CoA 16:2(7Z,10Z) [(7Z,10Z)-Hexadecadienoyl-CoA] [chloroplastMembrane] + [GL0201] DG(18:2(9Z,12Z)/16:3(7Z,10Z,13Z)), prokaryotic [chloroplastMembrane] + 0.462703 prot_G00731 [chloroplast] → CoA [chloroplast] + [GL0301] TG(16:2(7Z,10Z)_16:3(7Z,10Z,13Z)_18:2(9Z,12Z)) [plastoglobuli]
   Genes: ATIshikawa_3G35770

189. phytyl ester synthase, EC 2.3.1.-
   [FA0705] CoA 16:2(7Z,10Z) [(7Z,10Z)-Hexadecadienoyl-CoA] [chloroplastMembrane] + [GL0201] DG(18:3(9Z,12Z,15Z)/16:2(7Z,10Z)), prokaryotic [chloroplastMembrane] + 0.459252 prot_G00357 [chloroplast] → CoA [chloroplast] + [GL0301] TG(16:2(7Z,10Z)_16:2(7Z,10Z)_18:3(9Z,12Z,15Z)) [plastoglobuli]
   Genes: ATIshikawa_1G50050

190. phytyl ester synthase, EC 2.3.1.-
   [FA0705] CoA 16:2(7Z,10Z) [(7Z,10Z)-Hexadecadienoyl-CoA] [chloroplastMembrane] + [GL0201] DG(18:3(9Z,12Z,15Z)/16:2(7Z,10Z)), prokaryotic [chloroplastMembrane] + 0.462703 prot_G00731 [chloroplast] → CoA [chloroplast] + [GL0301] TG(16:2(7Z,10Z)_16:2(7Z,10Z)_18:3(9Z,12Z,15Z)) [plastoglobuli]
   Genes: ATIshikawa_3G35770

191. phytyl ester synthase, EC 2.3.1.-
   [FA0705] CoA 16:2(7Z,10Z) [(7Z,10Z)-Hexadecadienoyl-CoA] [chloroplastMembrane] + [GL0201] DG(18:3(9Z,12Z,15Z)/16:3(7Z,10Z,13Z)), prokaryotic [chloroplastMembrane] + 0.459252 prot_G00357 [chloroplast] → CoA [chloroplast] + [GL0301] TG(16:2(7Z,10Z)_16:3(7Z,10Z,13Z)_18:3(9Z,12Z,15Z)) [plastoglobuli]
   Genes: ATIshikawa_1G50050

192. phytyl ester synthase, EC 2.3.1.-
   [FA0705] CoA 16:2(7Z,10Z) [(7Z,10Z)-Hexadecadienoyl-CoA] [chloroplastMembrane] + [GL0201] DG(18:3(9Z,12Z,15Z)/16:3(7Z,10Z,13Z)), prokaryotic [chloroplastMembrane] + 0.462703 prot_G00731 [chloroplast] → CoA [chloroplast] + [GL0301] TG(16:2(7Z,10Z)_16:3(7Z,10Z,13Z)_18:3(9Z,12Z,15Z)) [plastoglobuli]
   Genes: ATIshikawa_3G35770

193. phytyl ester synthase, EC 2.3.1.-
   [FA0705] CoA 16:2(7Z,10Z) [(7Z,10Z)-Hexadecadienoyl-CoA] [chloroplastMembrane] + [GL0201] DG(18:1(9Z)_18:2(9Z,12Z)) [chloroplastMembrane] + 0.459252 prot_G00357 [chloroplast] → CoA [chloroplast] + [GL0301] TG(16:2(7Z,10Z)_18:1(9Z)_18:2(9Z,12Z)) [plastoglobuli]
   Genes: ATIshikawa_1G50050

194. phytyl ester synthase, EC 2.3.1.-
   [FA0705] CoA 16:2(7Z,10Z) [(7Z,10Z)-Hexadecadienoyl-CoA] [chloroplastMembrane] + [GL0201] DG(18:1(9Z)_18:2(9Z,12Z)) [chloroplastMembrane] + 0.462703 prot_G00731 [chloroplast] → CoA [chloroplast] + [GL0301] TG(16:2(7Z,10Z)_18:1(9Z)_18:2(9Z,12Z)) [plastoglobuli]
   Genes: ATIshikawa_3G35770

195. phytyl ester synthase, EC 2.3.1.-
   [FA0705] CoA 16:2(7Z,10Z) [(7Z,10Z)-Hexadecadienoyl-CoA] [chloroplastMembrane] + [GL0201] DG(18:2(9Z,12Z)/18:2(9Z,12Z)) [chloroplastMembrane] + 0.459252 prot_G00357 [chloroplast] → CoA [chloroplast] + [GL0301] TG(16:2(7Z,10Z)_18:2(9Z,12Z)_18:2(9Z,12Z)) [plastoglobuli]
   Genes: ATIshikawa_1G50050

196. phytyl ester synthase, EC 2.3.1.-
   [FA0705] CoA 16:2(7Z,10Z) [(7Z,10Z)-Hexadecadienoyl-CoA] [chloroplastMembrane] + [GL0201] DG(18:2(9Z,12Z)/18:2(9Z,12Z)) [chloroplastMembrane] + 0.462703 prot_G00731 [chloroplast] → CoA [chloroplast] + [GL0301] TG(16:2(7Z,10Z)_18:2(9Z,12Z)_18:2(9Z,12Z)) [plastoglobuli]
   Genes: ATIshikawa_3G35770

197. phytyl ester synthase, EC 2.3.1.-
   [FA0705] CoA 16:2(7Z,10Z) [(7Z,10Z)-Hexadecadienoyl-CoA] [chloroplastMembrane] + [GL0201] DG(18:2(9Z,12Z)_18:3(9Z,12Z,15Z)) [chloroplastMembrane] + 0.459252 prot_G00357 [chloroplast] → CoA [chloroplast] + [GL0301] TG(16:2(7Z,10Z)_18:2(9Z,12Z)_18:3(9Z,12Z,15Z)) [plastoglobuli]
   Genes: ATIshikawa_1G50050

198. phytyl ester synthase, EC 2.3.1.-
   [FA0705] CoA 16:2(7Z,10Z) [(7Z,10Z)-Hexadecadienoyl-CoA] [chloroplastMembrane] + [GL0201] DG(18:2(9Z,12Z)_18:3(9Z,12Z,15Z)) [chloroplastMembrane] + 0.462703 prot_G00731 [chloroplast] → CoA [chloroplast] + [GL0301] TG(16:2(7Z,10Z)_18:2(9Z,12Z)_18:3(9Z,12Z,15Z)) [plastoglobuli]
   Genes: ATIshikawa_3G35770

199. phytyl ester synthase, EC 2.3.1.-
   [FA0705] CoA 16:2(7Z,10Z) [(7Z,10Z)-Hexadecadienoyl-CoA] [chloroplastMembrane] + [GL0201] DG(18:3(9Z,12Z,15Z)/18:3(9Z,12Z,15Z)) [chloroplastMembrane] + 0.459252 prot_G00357 [chloroplast] → CoA [chloroplast] + [GL0301] TG(16:2(7Z,10Z)_18:3(9Z,12Z,15Z)_18:3(9Z,12Z,15Z)) [plastoglobuli]
   Genes: ATIshikawa_1G50050

200. phytyl ester synthase, EC 2.3.1.-
   [FA0705] CoA 16:2(7Z,10Z) [(7Z,10Z)-Hexadecadienoyl-CoA] [chloroplastMembrane] + [GL0201] DG(18:3(9Z,12Z,15Z)/18:3(9Z,12Z,15Z)) [chloroplastMembrane] + 0.462703 prot_G00731 [chloroplast] → CoA [chloroplast] + [GL0301] TG(16:2(7Z,10Z)_18:3(9Z,12Z,15Z)_18:3(9Z,12Z,15Z)) [plastoglobuli]
   Genes: ATIshikawa_3G35770

201. phytyl ester synthase, EC 2.3.1.-
   [FA0705] CoA 16:3(7Z,10Z,13Z) [(7Z,10Z,13Z)-Hexadecatrienoyl-CoA] [chloroplastMembrane] + [GL0201] DG(16:1(7Z)_16:0) [chloroplastMembrane] + 0.459252 prot_G00357 [chloroplast] → CoA [chloroplast] + [GL0301] TG(16:1(7Z)/16:0/16:3(7Z,10Z,13Z)) [plastoglobuli]
   Genes: ATIshikawa_1G50050

202. phytyl ester synthase, EC 2.3.1.-
   [FA0705] CoA 16:3(7Z,10Z,13Z) [(7Z,10Z,13Z)-Hexadecatrienoyl-CoA] [chloroplastMembrane] + [GL0201] DG(16:1(7Z)_16:0) [chloroplastMembrane] + 0.462703 prot_G00731 [chloroplast] → CoA [chloroplast] + [GL0301] TG(16:1(7Z)/16:0/16:3(7Z,10Z,13Z)) [plastoglobuli]
   Genes: ATIshikawa_3G35770

203. phytyl ester synthase, EC 2.3.1.-
   [FA0706] 16:0-acp [Hexadecanoyl-[acyl-carrier-protein]] [chloroplast] + [GL0201] DG(16:2(7Z,10Z)/16:2(7Z,10Z)) [chloroplastMembrane] + 0.459252 prot_G00357 [chloroplast] → holo-[acyl-carrier-protein] [chloroplast] + [GL0301] TG(16:2(7Z,10Z)/16:2(7Z,10Z)/16:0) [plastoglobuli]
   Genes: ATIshikawa_1G50050

204. phytyl ester synthase, EC 2.3.1.-
   [FA0706] 16:0-acp [Hexadecanoyl-[acyl-carrier-protein]] [chloroplast] + [GL0201] DG(16:2(7Z,10Z)/16:2(7Z,10Z)) [chloroplastMembrane] + 0.462703 prot_G00731 [chloroplast] → holo-[acyl-carrier-protein] [chloroplast] + [GL0301] TG(16:2(7Z,10Z)/16:2(7Z,10Z)/16:0) [plastoglobuli]
   Genes: ATIshikawa_3G35770

205. phytyl ester synthase, EC 2.3.1.-
   [FA0705] CoA 16:3(7Z,10Z,13Z) [(7Z,10Z,13Z)-Hexadecatrienoyl-CoA] [chloroplastMembrane] + [GL0201] DG(16:1(7Z)/16:1(7Z)) [chloroplastMembrane] + 0.459252 prot_G00357 [chloroplast] → CoA [chloroplast] + [GL0301] TG(16:1(7Z)/16:1(7Z)/16:3(7Z,10Z,13Z)) [plastoglobuli]
   Genes: ATIshikawa_1G50050

Subsystem: lipid remodeling, cold stress